Acidaminococcus sp. D21 (cgj-tang/MAMBO_MCMC_run): Glycolysis / Gluconeogenesis
Organism: Acidaminococcus intestini
16 reactions and 17 genes.
The model file names no subsystems; reactions are grouped by the subsystem or pathway that their identifiers have in BiGG, VMH, KEGG or MetaCyc, so a group may be only a fragment of its pathway.

- D-Glycerate 2-phosphate <=> Water + Phosphoenolpyruvate in the cytosol. enolase (EC 4.2.1.11), encoded by 563191.3.peg.1418.
- ADP + proton + Phosphoenolpyruvate => ATP + pyruvate in the cytosol. pyruvate kinase (EC 3.4.2.1), encoded by 0000000.0.peg.1546.
- (S)-lactate + Nicotinamide adenine dinucleotide <=> proton + Nicotinamide adenine dinucleotide - reduced + pyruvate in the cytosol. L-lactate dehydrogenase (EC 1.1.1.27), encoded by 0000000.0.peg.340 or 0000000.0.peg.398 or 0000000.0.peg.563.
- ATP + Water + pyruvate => AMP + 2 proton + Phosphoenolpyruvate + hydrogenphosphate in the cytosol. phosphoenolpyruvate synthase (EC 2.7.9.2), encoded by 0000000.0.peg.958.
- beta-D-glucose 6-phosphate <=> D-Fructose 6-phosphate in the cytosol. beta-D-Glucose 6-phosphate ketol-isomerase (EC 5.3.1.9), encoded by 0000000.0.peg.2019.
- ATP + D-Fructose 6-phosphate => ADP + D-Fructose 1,6-bisphosphate + proton in the cytosol. phosphofructokinase (EC 2.7.1.11), encoded by 563191.3.peg.741.
- D-Fructose 1,6-bisphosphate <=> Dihydroxyacetone phosphate + Glyceraldehyde 3-phosphate in the cytosol. fructose-bisphosphate aldolase (EC 4.1.2.13), encoded by 563191.3.peg.809.
- Dihydroxyacetone phosphate <=> Glyceraldehyde 3-phosphate in the cytosol. triose-phosphate isomerase (EC 5.3.1.1), encoded by 563191.3.peg.1420.
- Glyceraldehyde 3-phosphate + Nicotinamide adenine dinucleotide + hydrogenphosphate <=> 3-Phospho-D-glyceroyl phosphate + proton + Nicotinamide adenine dinucleotide - reduced in the cytosol. glyceraldehyde-3-phosphate dehydrogenase (EC 1.2.1.12), encoded by 563191.3.peg.1421.
- 3-Phospho-D-glycerate + ATP <=> 3-Phospho-D-glyceroyl phosphate + ADP in the cytosol. phosphoglycerate kinase (EC 2.7.2.3), encoded by 563191.3.peg.1420. KEGG R01512.
- D-Fructose 1,6-bisphosphate + Water => D-Fructose 6-phosphate + hydrogenphosphate in the cytosol. fructose-bisphosphatase (EC 3.1.3.11), encoded by 563191.3.peg.1679.
- D-Glucose 6-phosphate <=> D-Fructose 6-phosphate in the cytosol. glucose-6-phosphate isomerase (EC 5.3.1.9), encoded by 563191.3.peg.2019.
- Dihydrolipolprotein + Nicotinamide adenine dinucleotide => proton + Lipoylprotein + Nicotinamide adenine dinucleotide - reduced in the cytosol. glycine-cleavage complex (EC 1.8.1.4), encoded by 0000000.0.peg.963.
- dihydrolipoamide + Nicotinamide adenine dinucleotide => proton + lipoamide + Nicotinamide adenine dinucleotide - reduced in the cytosol. pyruvate dehydrogenase (dihydrolipoamide dehydrogenase) (EC 1.8.1.4), encoded by 0000000.0.peg.963.
- D-Glycerate 2-phosphate <=> 3-Phospho-D-glycerate in the cytosol. phosphoglycerate mutase (EC 5.4.2.1), encoded by 563191.3.peg.1419 or 563191.3.peg.209. KEGG R01518.
- D-Glyceraldehyde + Water + Nicotinamide adenine dinucleotide <=> D-glycerate + 2 proton + Nicotinamide adenine dinucleotide - reduced in the cytosol. D-Glyceraldehyde:NAD+ oxidoreductase Glycerolipid metabolism EC:1.2.1.3, encoded by 0000000.0.peg.856.